FastCoreTest (opencobra/cobratoolbox): Bile acid synthesis
Organism: Homo sapiens
79 reactions and 42 genes.

1. aldo-keto reductase family 1, member D1 (delta 4-3-ketosteroid-5-beta-reductase), EC 1.3.99.6
   H+ + NADPH + 7alpha-hydroxycholest-4-en-3-one => NADP+ + 7alpha-hydroxy-5beta-cholestan-3-one  (cytosol)
   Genes: AKR1D1
   Note: refs: uniprot, KEGG DW Russell bile acid synthesis review paper (see human recon journal citations) NJ

2. aldo-keto reductase family 1, member C4 (chlordecone reductase; 3-alpha hydroxysteroid dehydrogenase, type I; dihydrodiol dehydrogenase 4), EC 1.1.1.50
   H+ + NADH + 7alpha-hydroxy-5beta-cholestan-3-one => NAD+ + 5beta-cholestane-3alpha,7alpha-diol  (cytosol)
   Genes: AKR1C4

3. 3alpha,7alpha-Dihydroxy-5beta-cholestane:NADP+ oxidoreductase (B-specific); 3alpha,7alpha-Dihydroxy-5beta-cholestane:NADP+ oxidoreductase Bile acid biosynthesis EC:1.1.1.50
   NADP+ + 5beta-cholestane-3alpha,7alpha-diol <=> H+ + NADPH + 7alpha-hydroxy-5beta-cholestan-3-one  (cytosol)
   Genes: AKR1C4
   Evidence: PMID 1554355, 1591235, 3459552

4. RE1826
   O2 + H+ + NADPH + 5beta-cholestane-3alpha,7alpha-diol => H2O + NADP+ + 5beta-cholestane-3alpha,7alpha,27-triol  (cytosol)
   Evidence: PMID 11454857

5. RE1804
   NAD+ + 5beta-cholestane-3alpha,7alpha,27-triol <=> H+ + NADH + 3alpha,7alpha-dihydroxy-5beta-cholestan-26-al  (cytosol)
   Evidence: PMID 9660774

6. 3alpha,7alpha-Dihydroxy-5beta-cholestan-26-al:NAD+ oxidoreductase Bile acid biosynthesis EC:1.2.1.3
   H2O + NAD+ + 3alpha,7alpha-dihydroxy-5beta-cholestan-26-al <=> 2 H+ + NADH + 3alpha,7alpha-Dihydroxy-5beta-cholestanate  (cytosol)
   Genes: ALDH3A2 or ALDH2 or ALDH1B1 or ALDH9A1 or ALDH7A1
   Evidence: PMID 11182138, 8155713, 9538213

7. RE1807
   H2O + NADP+ + 3alpha,7alpha-dihydroxy-5beta-cholestan-26-al <=> 2 H+ + NADPH + 3alpha,7alpha-Dihydroxy-5beta-cholestanate  (cytosol)
   Evidence: PMID 9660774

8. alcohol dehydrogenase Bile acid biosynthesis EC:1.1.1.1
   NAD+ + 5beta-cholestane-3alpha,7alpha,26-triol <=> H+ + NADH + 3alpha,7alpha-dihydroxy-5beta-cholestan-26-al  (cytosol)
   Genes: (ADH1A and ADH1B and ADH1C) or ADH6 or ADH7 or ADH5 or ADH4
   Evidence: PMID 5487878, 6338006, 6379302

9. cholesterol 25-hydroxylase
   O2 + H+ + NADPH + cholesterol => H2O + NADP+ + 25-hydroxycholesterol  (endoplasmic reticulum)
   Genes: CH25H

10. oxysterol 7alpha-hydroxylase, EC 1.14.13.100
   O2 + H+ + NADPH + 25-hydroxycholesterol => H2O + NADP+ + 7alpha,25-dihydroxycholesterol  (endoplasmic reticulum)
   Genes: CYP7B1
   Note: NJ - added, substrates by analogy to other xol hydroxylase reactions (NADH in general can be used in place of NADPH)

11. Cholest-5-ene-3beta,7alpha-diol:NAD+ 3-oxidoreductase Bile acid biosynthesis EC:1.1.1.181
   NADP+ + 25-hydroxycholesterol <=> H+ + NADPH + 7alpha-hydroxycholest-4-en-3-one  (endoplasmic reticulum)
   Genes: HSD3B7
   Evidence: PMID 12679481

12. sterol 12-alpha-hydroxylase, EC 1.14.13.95
   O2 + H+ + NADPH + 7alpha-hydroxycholest-4-en-3-one => H2O + NADP+ + 7alpha,12alpha-Dihydroxycholest-4-en-3-one  (endoplasmic reticulum)
   Genes: CYP8B1
   Note: NJ - added, substrates by analogy to other xol hydroxylase reactions (NADH and NADPH can both be used)

13. Active transport
   H2O [endoplasmic reticulum] + ATP [endoplasmic reticulum] + 7alpha,12alpha-Dihydroxycholest-4-en-3-one [endoplasmic reticulum] => 7alpha,12alpha-Dihydroxycholest-4-en-3-one [cytosol] + ADP [endoplasmic reticulum] + H+ [endoplasmic reticulum] + phosphate [endoplasmic reticulum]
   Evidence: PMID 12543708

14. aldo-keto reductase family 1, member D1 (delta 4-3-ketosteroid-5-beta-reductase), EC 1.3.99.6
   H+ + NADPH + 7alpha,12alpha-Dihydroxycholest-4-en-3-one => NADP+ + 7alpha,12alpha-dihydroxy-5beta-cholestan-3-one  (cytosol)
   Genes: AKR1D1
   Note: refs: uniprot, KEGG DW Russell bile acid synthesis review paper (see human recon journal citations) NJ

15. aldo-keto reductase family 1, member C4 (chlordecone reductase; 3-alpha hydroxysteroid dehydrogenase, type I; dihydrodiol dehydrogenase 4), EC 1.1.1.50
   H+ + NADH + 7alpha,12alpha-dihydroxy-5beta-cholestan-3-one => NAD+ + 5beta-cholestane-3alpha,7alpha,12alpha-triol  (cytosol)
   Genes: AKR1C4

16. 5beta-Cholestane-3alpha,7alpha,12alpha-triol,NADPH:oxygen oxidoreductase (26-hydroxylating) Bile acid biosynthesis EC:1.14.13.15
   O2 + H+ + NADPH + 5beta-cholestane-3alpha,7alpha,12alpha-triol <=> H2O + NADP+ + 5beta-cholestane-3alpha,7alpha,12alpha,26-tetrol  (cytosol)
   Genes: CYP27A1
   Evidence: PMID 1591235, 271969, 4026854, 7077149
   Note: IT - HepatoNet mapping of HC01455 to dhochoylcoa was wrong, xoltetrol is correct mapping. Therefore, r0742 is identical to P45027A11m and r0741 is cytosol version of P45027A11m

17. RE2625
   NAD+ + 5beta-cholestane-3alpha,7alpha,12alpha,26-tetrol <=> H+ + NADH + 3alpha,7alpha,12alpha-trihydroxy-5beta-cholestan-27-al  (cytosol)
   Evidence: PMID 9660774

18. RE2626
   H2O + NADP+ + 3alpha,7alpha,12alpha-trihydroxy-5beta-cholestan-27-al <=> 2 H+ + NADPH + 3alpha,7alpha,12alpha-Trihydroxy-5beta-cholestanoate  (cytosol)
   Evidence: PMID 9210654, 9660774

19. RE3346, EC 1.2.1.3
   2 H+ + NADH + 3alpha,7alpha,12alpha-Trihydroxy-5beta-cholestanoate <=> H2O + NAD+ + 3alpha,7alpha,12alpha-trihydroxy-5beta-cholestan-27-al  (cytosol)
   Genes: (ALDH9A1) or (ALDH3A1)
   Evidence: PMID 1591235

20. RE3252
   5beta-cholestane-3alpha,7alpha,12alpha,27,27-pentaol <=> H2O + 3alpha,7alpha,12alpha-trihydroxy-5beta-cholestan-27-al  (cytosol)
   Evidence: PMID 9210654, 9660774

21. RE3251
   O2 + H+ + NADPH + 5beta-cholestane-3alpha,7alpha,12alpha,26-tetrol => H2O + NADP+ + 5beta-cholestane-3alpha,7alpha,12alpha,27,27-pentaol  (cytosol)
   Evidence: PMID 9210654, 9660774

22. 3alpha,7alpha,12alpha-Trihydroxy-5beta-cholestane:NADP+ oxidoreductase (B-specific); 3alpha,7alpha,12alpha-Trihydroxy-5beta-cholestane:NADP+ oxidoreductase Bile acid biosynthesis EC:1.1.1.50
   NADP+ + 5beta-cholestane-3alpha,7alpha,12alpha-triol <=> H+ + NADPH + 7alpha,12alpha-dihydroxy-5beta-cholestan-3-one  (cytosol)
   Genes: AKR1C4
   Evidence: PMID 1591235, 3459552

23. sterol 12-alpha-hydroxylase (nadh)
   O2 + H+ + NADH + 7alpha-hydroxycholest-4-en-3-one => H2O + NAD+ + 7alpha,12alpha-Dihydroxycholest-4-en-3-one  (endoplasmic reticulum)
   Genes: CYP8B1
   Note: NJ - added, substrates by analogy to other xol hydroxylase reactions (NADH and NADPH can both be used)

24. RE1796, EC 5.3.3.1
   NAD+ + 20-hydroxycholesterol <=> H+ + NADH + 7alpha-hydroxycholest-4-en-3-one  (endoplasmic reticulum)
   Genes: (HSD3B1) or (HSD3B2)
   Evidence: PMID 10599696, 11067870, 11454857, 1401999

25. RE2814
   NAD+ + 26-hydroxycholesterol <=> H+ + NADH + 7alpha-hydroxycholest-4-en-3-one  (endoplasmic reticulum)

26. 5-beta-cholestane-3-alpha,7-alpha,12-alpha-triol 27-hydroxylase, EC 1.14.13.15
   H+ + NADPH + O2 + 5beta-cholestane-3alpha,7alpha,12alpha-triol => H2O + NADP+ + 5beta-cholestane-3alpha,7alpha,12alpha,26-tetrol  (mitochondrion)
   Genes: CYP27A1
   Note: from uniprot NJ

27. 5-beta-cholestane-3-alpha,7-alpha,12-alpha-triol 27-hydroxylase, EC 1.14.13.15
   NADP+ + 5beta-cholestane-3alpha,7alpha,12alpha,26-tetrol => H+ + NADPH + 3alpha,7alpha,12alpha-trihydroxy-5beta-cholestan-26-al  (mitochondrion)
   Genes: CYP27A1
   Note: from uniprot Russell - bile acid biosynthesis review paper in human recon citation db NJ

28. 5-beta-cholestane-3-alpha,7-alpha,12-alpha-triol 27-hydroxylase, EC 1.14.13.15
   NADPH + O2 + 3alpha,7alpha,12alpha-trihydroxy-5beta-cholestan-26-al => H2O + NADP+ + 3alpha,7alpha,12alpha-Trihydroxy-5beta-cholestanoate  (mitochondrion)
   Genes: CYP27A1
   Note: from uniprot NJ

29. RE2626
   H2O + NADP+ + 3alpha,7alpha,12alpha-trihydroxy-5beta-cholestan-27-al <=> 2 H+ + NADPH + 3alpha,7alpha,12alpha-Trihydroxy-5beta-cholestanoate  (mitochondrion)
   Genes: CYP27A1
   Evidence: PMID 9210654, 9660774

30. RE3346, EC 1.2.1.3
   2 H+ + NADH + 3alpha,7alpha,12alpha-Trihydroxy-5beta-cholestanoate => H2O + NAD+ + 3alpha,7alpha,12alpha-trihydroxy-5beta-cholestan-27-al  (mitochondrion)
   Genes: (ALDH2) or (ALDH1B1) or (ALDH7A1)
   Evidence: PMID 1591235

31. RE2625
   NAD+ + 5beta-cholestane-3alpha,7alpha,12alpha,26-tetrol <=> H+ + NADH + 3alpha,7alpha,12alpha-trihydroxy-5beta-cholestan-27-al  (mitochondrion)
   Genes: CYP27A1
   Evidence: PMID 9660774

32. 5-beta-cytochrome P450, family 27, subfamily A, polypeptide 1, EC 1.14.13.15
   H+ + NADPH + O2 + 5beta-cholestane-3alpha,7alpha-diol => H2O + NADP+ + 5beta-cholestane-3alpha,7alpha,26-triol  (mitochondrion)
   Genes: CYP27A1
   Note: from uniprot NJ

33. 5-beta-cytochrome P450, family 27, subfamily A, polypeptide 1, EC 1.14.13.15
   H+ + NADPH + O2 + 5beta-cholestane-3alpha,7alpha,26-triol => 2 H2O + NADP+ + 3alpha,7alpha-dihydroxy-5beta-cholestan-26-al  (mitochondrion)
   Genes: CYP27A1
   Note: from uniprot NJ

34. Cytochrome P450 27, EC 1.14.13.15
   NADPH + O2 + 3alpha,7alpha-dihydroxy-5beta-cholestan-26-al => H2O + NADP+ + 3alpha,7alpha-Dihydroxy-5beta-cholestanate  (mitochondrion)
   Genes: CYP27A1
   Note: from uniprot NJ

35. RE1807
   H2O + NADP+ + 3alpha,7alpha-dihydroxy-5beta-cholestan-26-al <=> 2 H+ + NADPH + 3alpha,7alpha-Dihydroxy-5beta-cholestanate  (mitochondrion)
   Genes: CYP27A1
   Evidence: PMID 9660774

36. RE1804
   NAD+ + 5beta-cholestane-3alpha,7alpha,26-triol <=> H+ + NADH + 3alpha,7alpha-dihydroxy-5beta-cholestan-26-al  (mitochondrion)
   Genes: CYP27A1
   Evidence: PMID 9660774

37. Cytochrome P450 27, EC 1.14.13.15
   H+ + NADPH + O2 + cholesterol => H2O + NADP+ + 26-hydroxycholesterol  (mitochondrion)
   Genes: CYP27A1

38. RE2814
   NAD+ + 26-hydroxycholesterol <=> H+ + NADH + 7alpha-hydroxycholest-4-en-3-one  (mitochondrion)

39. RE1796, EC 5.3.3.1
   NAD+ + 20-hydroxycholesterol <=> H+ + NADH + 7alpha-hydroxycholest-4-en-3-one  (mitochondrion)
   Genes: (HSD3B1) or (HSD3B2)
   Evidence: PMID 10599696, 11067870, 11454857, 1401999

40. RE1810, EC 1.1.1.50
   2 NADP+ + 5beta-cholestane-3alpha,7alpha-diol <=> 2 H+ + 2 NADPH + 7alpha-hydroxycholest-4-en-3-one  (mitochondrion)
   Evidence: PMID 11454857

41. cytochrome P450, family 46, subfamily A, polypeptide 1, EC 1.14.13.98
   O2 + H+ + NADPH + cholesterol => H2O + NADP+ + (24S)-24-hydroxycholesterol  (endoplasmic reticulum)
   Genes: CYP46A1

42. oxysterol 7-alpha-hydroxylase, EC 1.14.13.99
   O2 + H+ + NADPH + (24S)-24-hydroxycholesterol => H2O + NADP+ + (24S)-7alpha,24-dihydroxycholesterol  (endoplasmic reticulum)
   Genes: CYP39A1
   Note: NJ - by analogy/similarity to xol hydrolase reactions (NADPH w/ O2 - NADH also noted to be cofactor if needed)

43. cytochrome P450, family 7, subfamily A, polypeptide 1, EC 1.14.13.17
   O2 + H+ + NADPH + cholesterol => H2O + NADP+ + 20-hydroxycholesterol  (endoplasmic reticulum)
   Genes: CYP7A1

44. hydroxy-delta-5-steroid dehydrogenase, 3 beta- and steroid delta-isomerase 7, EC 1.1.1.181
   NADP+ + 20-hydroxycholesterol => H+ + NADPH + 7alpha-hydroxycholest-4-en-3-one  (endoplasmic reticulum)
   Genes: HSD3B7

45. oxysterol 7alpha-hydroxylase, EC 1.14.13.17
   O2 + H+ + NADPH + 26-hydroxycholesterol => H2O + NADP+ + 7alpha,26-dihydroxycholesterol  (endoplasmic reticulum)
   Genes: CYP7B1
   Note: NJ - substrates by similarity/analogy to hydroxylase reactions (literature notes NADH can often be used in place of NADPH)

46. Very-long-chain-fatty-acid-CoA ligase, EC 6.2.1.7
   CoA + ATP + 3alpha,7alpha-Dihydroxy-5beta-cholestanate => 3alpha,7alpha-Dihydroxy-5beta-cholestanoyl-CoA + AMP + Diphosphate  (peroxisome)
   Genes: (SLC27A2) or (SLC27A5)
   Evidence: PMID 10479480
   Note: from uniprot  and lit - see human recon lit refs divalent cation requirement - unclear which one, reaction inhibited in the presence of EDTA (may just be MgATP or MgATP) - see Kelley and Vessey Biochimica et Biophysica Acta (1994) 1209: 51-55 temporarily will have H+ balance reaction NJ

47. alpha-methylacyl-CoA racemase (reductase), EC 5.1.99.4
   0.5 O2 + 3alpha,7alpha-Dihydroxy-5beta-cholestanoyl-CoA => 3alpha,7alpha-Dihydroxy-5beta-cholest-24-enoyl-CoA + H2O  (peroxisome)
   Genes: (AMACR) or (AMACR)
   Note: should be analogous to AMACRp as per KEGG - in this case: reductase not a racemase NJ

48. acyl-Coenzyme A oxidase 2, branched chain, EC 1.3.3.6
   0.5 O2 + 3alpha,7alpha-Dihydroxy-5beta-cholest-24-enoyl-CoA + FADH2 => FAD + 3alpha,7alpha,24-Trihydroxy-5beta-cholestanoyl-CoA  (peroxisome)
   Genes: ACOX2
   Evidence: PMID 11181649
   Note: noted in uniprot to have FAD as cofactor - further reaction specific lit evidence not found to support or contradict, see Baumgart et al PNAS (1996) 93: 13748-13753 analog as per KEGG added NJ

49. hydroxysteroid (17-beta) dehydrogenase 4
   2 H+ + O2 + 3alpha,7alpha,24-Trihydroxy-5beta-cholestanoyl-CoA + 2 NADPH => 3alpha,7alpha-Dihydroxy-5beta-cholest-24-enoyl-CoA + 3 H2O + 2 NADP+  (peroxisome)
   Genes: HSD17B4
   Note: see Russell bile acid synthesis review paper in human recon citation db adamanski et al Steroids (1997) 62:159 notes cofactor NADP/NADPH use

50. peroxisomal thiolase 2
   8 CoA + 7 3alpha,7alpha-Dihydroxy-5beta-cholest-24-enoyl-CoA + 2 H2O + 3 CO2 => 7 Chenodeoxyglycocholoyl-CoA + 8 Propanoyl-CoA  (peroxisome)
   Genes: SCP2
   Evidence: PMID 1703300
   Note: SCP has two transcripts, second isoform specific to peroxisomes, first is specific for cyt and mit need to double check stoichiometry - reaction cofactors (additional coa + release of prop coa) from BM (Roche) Biochemical Pathways version 2 analog added as per KEGG NJ

51. bile acid Coenzyme A: amino acid N-acyltransferase, EC 2.3.1.65
   Glycine + Chenodeoxyglycocholoyl-CoA => CoA + glycochenodeoxycholate  (peroxisome)
   Genes: BAAT
   Note: third version analog added as per KEGG NJ

52. Propanoyl-CoA:acetyl-CoA C-acyltransferase Bile acid biosynthesis EC:2.3.1.16
   4 H+ + chenodeoxycholoyl coenzyme a + Propanoyl-CoA => CoA + H2O + 3alpha,7alpha-Dihydroxy-5beta-cholestanoyl-CoA  (peroxisome)
   Genes: HADHB and (ACAA2 or ACAA1)
   Evidence: PMID 1121274, 12543708, 3746130, 6378901

53. RE1836, EC 2.3.1.154
   CoA + O2 + 3alpha,7alpha-Dihydroxy-5beta-cholestanoyl-CoA => H2O + chenodeoxycholoyl coenzyme a + Propanoyl-CoA  (peroxisome)
   Genes: SCP2
   Evidence: PMID 10706581

54. bile acid Coenzyme A: amino acid N-acyltransferase, EC 2.3.1.65
   Glycine + chenodeoxycholoyl coenzyme a => CoA + glycochenodeoxycholate  (peroxisome)
   Genes: BAAT
   Note: fourth version analog added in similarity to BAAT1x, BAAT2x NJ

55. RE1845, EC 2.3.1.65
   Taurine + chenodeoxycholoyl coenzyme a <=> CoA + taurochenodeoxycholate  (peroxisome)
   Genes: BAAT
   Evidence: PMID 11980911
   Note: IT - removed 1 h[c] from compEHMN reaction as they were not necessary

56. Very-long-chain-fatty-acid-CoA ligase, EC 6.2.1.7
   ATP + CoA + 3alpha,7alpha-Dihydroxy-5beta-cholestanate => 3alpha,7alpha-Dihydroxy-5beta-cholestanoyl-CoA + AMP + Diphosphate  (endoplasmic reticulum)
   Genes: (SLC27A2) or (SLC27A5)
   Note: from uniprot  and lit - see human recon lit refs divalent cation requirement - unclear which one, reaction inhibited in the presence of EDTA (may just be MgATP or MgATP) - see Kelley and Vessey Biochimica et Biophysica Acta (1994) 1209: 51-55 temporarily will have H+ balance reaction NJ

57. Very-long-chain-fatty-acid-CoA ligase, EC 6.2.1.7
   CoA + ATP + 3alpha,7alpha,12alpha-Trihydroxy-5beta-cholestanoate => (25R)-3alpha,7alpha,12alpha-trihydroxy-5beta-cholestan-26-oyl-CoA(4-) + AMP + Diphosphate  (peroxisome)
   Genes: SLC27A2
   Note: from uniprot  and lit - see human recon lit refs divalent cation requirement - unclear which one, reaction inhibited in the presence of EDTA (may just be MgATP or MgATP) - see Kelley and Vessey Biochimica et Biophysica Acta (1994) 1209: 51-55 temporarily will have H+ balance reaction NJ

58. alpha-methylacyl-CoA racemase, EC 5.1.99.4
   (25R)-3alpha,7alpha,12alpha-trihydroxy-5beta-cholestan-26-oyl-CoA(4-) => 3alpha,7alpha,12alpha-Trihydroxy-5beta-cholestanoyl-CoA(S)  (peroxisome)
   Genes: (AMACR) or (AMACR)
   Note: see Russell bile acid biosynthesis review uniprot NJ

59. acyl-Coenzyme A oxidase 2, branched chain, EC 1.3.3.6
   O2 + FADH2 + 3alpha,7alpha,12alpha-Trihydroxy-5beta-cholestanoyl-CoA(S) => FAD + 2 H2O + 3alpha,7alpha,12alpha-Trihydroxy-5beta-cholest-24-enoyl-CoA  (peroxisome)
   Genes: ACOX2
   Note: noted in uniprot to have FAD as cofactor - further reaction specific lit evidence not found to support or contradict, see Baumgart et al PNAS (1996) 93: 13748-13753 NJ

60. hydroxysteroid (17-beta) dehydrogenase 4
   H+ + O2 + 3alpha,7alpha,12alpha-Trihydroxy-5beta-cholest-24-enoyl-CoA + NADPH => H2O + NADP+ + 3alpha,7alpha,12alpha-trihydroxy-24-oxo-5beta-cholestan-26-oyl-CoA(4-)  (peroxisome)
   Genes: HSD17B4
   Note: see Russell bile acid synthesis review paper in human recon citation db adamanski et al Steroids (1997) 62:159 notes cofactor NADP/NADPH use

61. peroxisomal thiolase 2, EC 2.3.1.176
   CoA + 3alpha,7alpha,12alpha-trihydroxy-24-oxo-5beta-cholestan-26-oyl-CoA(4-) => choloyl-CoA(4-) + Propanoyl-CoA  (peroxisome)
   Genes: SCP2
   Note: SCP has two transcripts, second isoform specific to peroxisomes, first is specific for cyt and mit need to double check stoichiometry - reaction cofactors (additional coa + release of prop coa) from BM (Roche) Biochemical Pathways NJ

62. bile acid Coenzyme A: amino acid N-acyltransferase, EC 2.3.1.65
   Glycine + choloyl-CoA(4-) => CoA + glycocholate  (peroxisome)
   Genes: BAAT
   Note: glycine or taurine as substrates, produces glycocholic or taurocholic acids respectively NJ

63. bile acid Coenzyme A: amino acid N-acyltransferase, EC 2.3.1.65
   choloyl-CoA(4-) + Taurine => CoA + taurocholate  (peroxisome)
   Genes: BAAT
   Note: glycine or taurine as substrates, produces glycocholic or taurocholic acids respectively NJ

64. (24R,25R)-3alpha,7alpha,12alpha,24-tetrahydroxy-5beta-cholestanoyl- CoA hydro-lyase Bile acid biosynthesis EC:4.2.1.107
   H2O + 3alpha,7alpha,12alpha-Trihydroxy-5beta-cholest-24-enoyl-CoA => 3alpha,7alpha,12alpha,24-Tetrahydroxy-5beta-cholestanoyl-CoA  (peroxisome)
   Genes: HSD17B4
   Evidence: PMID 11330072

65. hydroxysteroid (17-beta) dehydrogenase 4  Bile acid biosynthesis EC:1.1.1.35
   NAD+ + 3alpha,7alpha,12alpha,24-Tetrahydroxy-5beta-cholestanoyl-CoA => H+ + NADH + 3alpha,7alpha,12alpha-trihydroxy-24-oxo-5beta-cholestan-26-oyl-CoA(4-)  (peroxisome)
   Genes: HSD17B4
   Evidence: PMID 11330072

66. acyl-Coenzyme A dehydrogenase family, member 9  Bile acid biosynthesis EC:1.3.3.6
   O2 + (25R)-3alpha,7alpha,12alpha-trihydroxy-5beta-cholestan-26-oyl-CoA(4-) => Hydrogen peroxide + 3alpha,7alpha,12alpha-Trihydroxy-5beta-cholest-24-enoyl-CoA  (peroxisome)
   Genes: ACAD9
   Evidence: PMID 11356170, 8943006

67. Very-long-chain-fatty-acid-CoA ligase, EC 6.2.1.7
   ATP + CoA + 3alpha,7alpha,12alpha-Trihydroxy-5beta-cholestanoate => (25R)-3alpha,7alpha,12alpha-trihydroxy-5beta-cholestan-26-oyl-CoA(4-) + AMP + Diphosphate  (endoplasmic reticulum)
   Genes: SLC27A2
   Note: from uniprot  and lit - see human recon lit refs divalent cation requirement - unclear which one, reaction inhibited in the presence of EDTA (may just be MgATP or MgATP) - see Kelley and Vessey Biochimica et Biophysica Acta (1994) 1209: 51-55 temporarily will have H+ balance reaction NJ

68. Xanthosine-5-phosphate:ammonia ligase (AMP-forming) Purine metabolism EC:6.3.4.1
   Ammonium + ATP + Xanthosine 5'-phosphate => 2 H+ + AMP + Diphosphate + GMP  (cytosol)
   Genes: GMPS
   Evidence: PMID 6260205, 6698284, 7559506, 7706277, 8089153

69. Cholate:CoA ligase (AMP-forming) Bile acid biosynthesis EC:6.2.1.7
   ATP + CoA + Cholate => AMP + Diphosphate + choloyl-CoA(4-)  (endoplasmic reticulum)
   Genes: SLC27A5
   Evidence: PMID 10749848, 10884298, 438652

70. Choloyl-CoA:glycine N-choloyltransferase Bile acid biosynthesis / Taurine and hypotaurine metabolism EC:2.3.1.65
   Glycine + choloyl-CoA(4-) <=> CoA + glycocholate  (cytosol)
   Genes: BAAT
   Evidence: PMID 10884298, 12239217, 12543708, 15026425, 3741411, 6884990

71. Choloyl-CoA:glycine N-choloyltransferase Bile acid biosynthesis / Taurine and hypotaurine metabolism EC:2.3.1.65
   Taurine + choloyl-CoA(4-) <=> CoA + taurocholate  (cytosol)
   Genes: BAAT
   Evidence: PMID 10884298, 12239217, 12543708, 15026425, 3741411, 6884990

72. Chenodeoxycholate:CoA ligase (AMP-forming) Bile acid biosynthesis EC:6.2.1.7
   ATP + CoA + chenodeoxycholate <=> AMP + Diphosphate + chenodeoxycholoyl coenzyme a  (endoplasmic reticulum)
   Genes: SLC27A5
   Evidence: PMID 10749848, 10884298, 15026425, 438652, 6173037

73. RE1834, EC 3.1.2.2
   H2O + choloyl-CoA(4-) => H+ + CoA + Cholate  (cytosol)
   Genes: (ACOT6) or (ACOT1) or (BAAT) or (ACOT8)
   Evidence: PMID 10817395, 10944470, 11454857, 11673457
   Note: IT - fixed proton

74. RE2649, EC 3.1.2.2
   H2O + Propanoyl-CoA <=> H+ + CoA + propionate  (cytosol)
   Genes: (ACOT6) or (ACOT1) or (BAAT)
   Evidence: PMID 11013297

75. RE2649, EC 3.1.2.2
   H2O + Propanoyl-CoA => H+ + CoA + propionate  (mitochondrion)
   Genes: (ACOT2) or (ACOT7)
   Evidence: PMID 11013297
   Note: IT - fixed proton

76. Chenodeoxycholate:CoA ligase (AMP-forming) Bile acid biosynthesis EC:6.2.1.7
   ATP + CoA + chenodeoxycholate <=> AMP + Diphosphate + chenodeoxycholoyl coenzyme a  (cytosol)
   Genes: SLC27A5
   Evidence: PMID 10749848, 10884298, 15026425, 438652, 6173037

77. glycine N-choloyltransferase EC:2.3.1.65
   Glycine + chenodeoxycholoyl coenzyme a <=> CoA + glycochenodeoxycholate  (cytosol)
   Genes: BAAT
   Evidence: PMID 12810727, 6884990

78. RE1835, EC 3.1.2.2
   H2O + chenodeoxycholoyl coenzyme a => H+ + CoA + chenodeoxycholate  (cytosol)
   Genes: (ACOT6) or (ACOT1) or (BAAT)
   Evidence: PMID 10817395, 10944470, 11454857, 11673457
   Note: IT - fixed proton

79. RE1845, EC 2.3.1.65
   Taurine + chenodeoxycholoyl coenzyme a <=> CoA + taurochenodeoxycholate  (cytosol)
   Genes: BAAT
   Evidence: PMID 11980911
   Note: IT - removed 4 h[c] from compEHMN reaction as they were not necessary